Cardiolipin Biosynthesis CL(14:0/i-16:0/a-21:0/24:0) (SMP0278086)

Organism: Mus musculus
Category: Metabolite Pathway / Metabolic

Description
Cardiolipin (CL) is an important component of the inner mitochondrial membrane where it constitutes about 20% of the total lipid composition. It is essential for the optimal function of numerous enzymes that are involved in mitochondrial energy metabolism (Wikipedia). Cardiolipin biosynthesis occurs mainly in the mitochondria, but there also exists an alternative synthesis route for CDP-diacylglycerol that takes place in the endoplasmic reticulum. This second route may supplement this pathway. All membrane-localized enzymes are coloured dark green in the image. First, dihydroxyacetone phosphate (or glycerone phosphate) from glycolysis is used by the cytosolic enzyme glycerol-3-phosphate dehydrogenase [NAD(+)] to synthesize sn-glycerol 3-phosphate. Second, the mitochondrial outer membrane enzyme glycerol-3-phosphate acyltransferase esterifies an acyl-group to the sn-1 position of sn-glycerol 3-phosphate to form 1-acyl-sn-glycerol 3-phosphate (lysophosphatidic acid or LPA). Third, the enzyme 1-acyl-sn-glycerol-3-phosphate acyltransferase converts LPA into phosphatidic acid (PA or 1,2-diacyl-sn-glycerol 3-phosphate) by esterifying an acyl-group to the sn-2 position of the glycerol backbone. PA is then transferred to the inner mitochondrial membrane to continue cardiolipin synthesis. Fourth, magnesium-dependent phosphatidate cytidylyltransferase catalyzes the conversion of PA into CDP-diacylglycerol. Fifth, CDP-diacylglycerol--glycerol-3-phosphate 3-phosphatidyltransferase synthesizes phosphatidylglycerophosphate (PGP). Sixth, phosphatidylglycerophosphatase and protein-tyrosine phosphatase dephosphorylates PGP to form phosphatidylglycerol (PG). Last, cardiolipin synthase catalyzes the synthesis of cardiolipin by transferring a phosphatidyl group from a second CDP-diacylglycerol to PG. It requires a divalent metal cation cofactor.

References
PMID 3027100, PMID 3755721, PMID 3015943, PMID 1721057, PMID 16682971, PMID 16141072